One subsystem of bin.4.permissive (franciscozorrilla/metaGEM), a genome-scale metabolic model of an organism or community that the file does not name: 14 reactions and 1 gene.
The model file names no subsystems; reactions are grouped by the subsystem or pathway that their identifiers have in BiGG, VMH, KEGG or MetaCyc, so a group may be only a fragment of its pathway.

reaction | equation | compartment | EC | gene rule | PMID
3-deoxy -D-manno-octulosonic -acid 8-phosphate synthase | D-Arabinose 5-phosphate + H2O + Phosphoenolpyruvate → 3-Deoxy-D-manno-octulosonate 8-phosphate + Phosphate | cytosol | 2.5.1.55 | - | -
3-deoxy-manno-octulosonate-8-phosphatase | H2O + 3-Deoxy-D-manno-octulosonate 8-phosphate → 3-Deoxy-D-manno-2-octulosonate + Phosphate | cytosol | 3.1.3.45 | - | -
UDP-N-acetylglucosamine acyltransferase | (R)-3-Hydroxytetradecanoyl-[acyl-carrier protein] + UDP-N-acetyl-D-glucosamine ⇌ Acyl carrier protein + UDP-3-O-(3-hydroxytetradecanoyl)-N-acetylglucosamine | cytosol | 2.3.1.129 | - | -
UDP-3-O-acetylglucosamine deacetylase | H2O + UDP-3-O-(3-hydroxytetradecanoyl)-N-acetylglucosamine → Acetate + UDP-3-O-(3-hydroxytetradecanoyl)-D-glucosamine | cytosol | 3.5.1.108 | - | -
UDP-3-O-(3-hydroxymyristoyl)glucosamine acyltransferase | (R)-3-Hydroxytetradecanoyl-[acyl-carrier protein] + UDP-3-O-(3-hydroxytetradecanoyl)-D-glucosamine → Acyl carrier protein + H+ + UDP-2,3-bis(3-hydroxytetradecanoyl)glucosamine | cytosol | 2.3.1.191 | - | -
Lipid A disaccaride synthase | 2,3-Bis(3-hydroxytetradecanoyl)-beta-D-glucosaminyl 1-phosphate + UDP-2,3-bis(3-hydroxytetradecanoyl)glucosamine → H+ + Lipid A Disaccharide + UDP | cytosol | 2.4.1.182 | - | -
Tetraacyldisaccharide 4'kinase | ATP + Lipid A Disaccharide → ADP + H+ + 2,3,2'3'-Tetrakis(beta-hydroxymyristoyl)-D-glucosaminyl-1,6-beta-D-glucosamine 1,4'-bisphosphate | cytosol | 2.7.1.130 | - | -
3-deoxy-D-manno-octulosonic acid transferase | CMP-3-deoxy-D-manno-octulosonate + 2,3,2'3'-Tetrakis(beta-hydroxymyristoyl)-D-glucosaminyl-1,6-beta-D-glucosamine 1,4'-bisphosphate → CMP + H+ + KDO-lipid IV(A) | cytosol | 2.4.99.12 | - | -
3-deoxy-D-manno-octulosonic acid transferase | CMP-3-deoxy-D-manno-octulosonate + KDO-lipid IV(A) → CMP + H+ + KDO(2)-lipid IV(A) | cytosol | 2.4.99.13 | - | -
Endotoxin Synthesis (lauroyl transferase) | Dodecanoyl-ACP (n-C12:0ACP) + KDO(2)-lipid IV(A) → Acyl carrier protein + KDO(2)-lipid IV(A) with laurate | cytosol | 2.3.1.241 | - | -
Endotoxin Synthesis (myristoyl transferase) | KDO(2)-lipid IV(A) with laurate + Myristoyl-ACP (n-C14:0ACP) → Acyl carrier protein + KDO(2)-lipid (A) | cytosol | 2.3.1.243 | - | -
Lipid A transport via ABC system (periplasm) | ATP [cytosol] + H2O [cytosol] + KDO(2)-lipid (A) [cytosol] → ADP [cytosol] + H+ [cytosol] + Phosphate [cytosol] + KDO(2)-lipid (A) [periplasm] | several | - | NODE_47_length_18956_cov_4_571557 | -
Lipid A transport via vector (periplasm to extracellular) | KDO(2)-lipid (A) [periplasm] → KDO(2)-lipid (A) [extracellular space] | several | - | - | -
UDP-sugar hydrolase | H2O + UDP-2,3-bis(3-hydroxytetradecanoyl)glucosamine → 2 H+ + 2,3-Bis(3-hydroxytetradecanoyl)-beta-D-glucosaminyl 1-phosphate + UMP | cytosol | 3.6.1.54 | - | -

Subsystem: Lipopolysaccharide Biosynthesis / Recycling